Steroid metabolism in Homo sapiens
Subsystem of blankName (saracardoso/Metabolic_Models), a genome-scale metabolic model of Homo sapiens. It holds 73 reactions and 92 genes.

1. MAR01644, EC 4.2.1.107
   3alpha,7alpha,12alpha-trihydroxy-5beta-cholest-24-enoyl-CoA + H2O → (24R,25R)3alpha,7alpha,12alpha,24-tetrahydroxy-5beta-cholestanoyl-CoA  (mitochondria)
   Genes: ACAA1 and EHHADH and HSD17B4
   Evidence: PMID 10709654

2. MAR01651, EC 1.1.1.35, 1.1.1.211
   (24R,25R)3alpha,7alpha,12alpha,24-tetrahydroxy-5beta-cholestanoyl-CoA + NAD+ ⇌ 3alpha,7alpha,12alpha-trihydroxy-5beta-24-oxocholestanoyl-CoA + H+ + NADH  (mitochondria)
   Genes: HSD17B10 and HADHA and HADH
   Evidence: PMID 10709654

3. MAR01920, EC 3.1.6.2
   cholesterol-sulfate + H2O → cholesterol + H+ + sulfate  (cytosol)
   Genes: STS
   Evidence: PMID 1606923, 10049998 Closed in the default model.

4. MAR01924
   cholesterol + STAR → cholesterol-STAR  (cytosol)
   Genes: STARD7 or STARD8 or STARD13 or STAR or STARD9 or STARD4 or STARD5 or STARD6 or STARD10
   Evidence: PMID 15897605 Closed in the default model.

5. MAR01926
   cholesterol-STAR → cholesterol + STAR  (mitochondria)
   Evidence: PMID 16973755 Closed in the default model.

6. MAR01927, EC 1.14.13.-
   cholesterol + H+ + NADPH + O2 → 22beta-hydroxycholesterol + H2O + NADP+  (mitochondria)
   Genes: COQ6 or CYP2E1 or CYP4V2
   Evidence: PMID 9578606, 3024157 Closed in the default model.

7. MAR01928, EC 1.14.15.16
   22beta-hydroxycholesterol + H+ + NADPH + O2 → 20alpha,22beta dihydroxycholesterol + H2O + NADP+  (mitochondria)
   Genes: CYP11A1
   Evidence: PMID 3024157, 9578606 Closed in the default model.

8. MAR01929, EC 1.14.15.16
   20alpha,22beta dihydroxycholesterol + H+ + NADPH + O2 → 2 H2O + isocaproic-aldehyde + NADP+ + pregnenolone  (mitochondria)
   Genes: CYP11A1
   Evidence: PMID 9578606, 3024157 Closed in the default model.

9. MAR07935, EC 1.14.15.6
   cholesterol + H+ + NADPH + 2 O2 → 2 H2O + isocaproic-aldehyde + NADP+ + pregnenolone  (mitochondria)
   Genes: CYP11A1

10. Formation of 21-hydroxypregnenolone (MAR01940), EC 1.14.99.10
   H+ + NADPH + O2 + pregnenolone → 21-hydroxypregnenolone + H2O + NADP+  (cytosol)
   Genes: CYP21A2 Closed in the default model.

11. Formation of 11-deoxycorticosterone (MAR01941), EC 1.1.1.145, 5.3.3.1
   21-hydroxypregnenolone + NAD+ → 11-deoxycorticosterone + H+ + NADH  (cytosol)
   Genes: HSD3B1 or HSD3B2 Closed in the default model.

12. MAR01948, EC 1.14.99.10
   17alpha-hydroxypregnenolone + H+ + NADPH + O2 → 17alpha,21-dihydroxypregnenolone + H2O + NADP+  (cytosol)
   Genes: CYP21A2 Closed in the default model.

13. MAR01949, EC 1.1.1.145, 5.3.3.1
   17alpha,21-dihydroxypregnenolone + NAD+ → 11-deoxycortisol + H+ + NADH  (cytosol)
   Genes: HSD3B1 or HSD3B2 Closed in the default model.

14. MAR01990, EC 1.14.99.10
   cortisol + H2O + NADP+ → 21-deoxycortisol + H+ + NADPH + O2  (cytosol)
   Genes: CYP21A2 Closed in the default model.

15. MAR01991, EC 1.14.99.9
   21-deoxycortisol + H2O + NADP+ → 11beta-hydroxyprogesterone + H+ + NADPH + O2  (cytosol)
   Genes: CYP17A1 Closed in the default model.

16. MAR01992, EC 1.14.99.10
   11beta-hydroxyprogesterone + H+ + NADPH + O2 → corticosterone + H2O + NADP+  (cytosol)
   Genes: CYP21A2

17. MAR02003, EC 1.1.1.213
   3alpha-hydroxy-5alpha-pregnan-20-one + NADP+ ⇌ 5alpha-pregnane-3,20-dione + H+ + NADPH  (cytosol)
   Genes: AKR1C2 or AKR1C1 or AKR1C3 or AKR1C4

18. MAR02002, EC 1.3.1.30
   5alpha-pregnane-3,20-dione + NADP+ ⇌ H+ + NADPH + progesterone  (cytosol)
   Genes: SRD5A3 or SRD5A1 or SRD5A2

19. MAR01993, EC 1.14.15.4
   H+ + NADPH + O2 + progesterone → 11beta-hydroxyprogesterone + H2O + NADP+  (cytosol)
   Genes: CYP11B1 or CYP11B2

20. MAR02007, EC 1.14.99.10
   H+ + NADPH + O2 + progesterone → 11-deoxycorticosterone + H2O + NADP+  (cytosol)
   Genes: CYP21A2
   Evidence: PMID 3487786, 3038528

21. MAR07976
   H+ + NADPH + progesterone → 20alpha-hydroxy-4-pregnen-3-one + NADP+  (cytosol)
   Genes: AKR1C1

22. MAR10066
   20alpha-hydroxy-4-pregnen-3-one + NAD+ → H+ + NADH + progesterone  (cytosol)
   Genes: AKR1C1
   Evidence: PMID 11013348, 6935192, 10557352, 8172618 Closed in the default model.

23. MAR02004, EC 1.1.1.50
   5alpha-pregnane-3,20-dione + H+ + NADH ⇌ allopregnanolone + NAD+  (cytosol)
   Genes: AKR1C4
   Evidence: PMID 12416991

24. MAR02005, EC 1.14.99.10
   allopregnanolone + H+ + NADH + O2 → 21-hydroxyallopregnanolone + H2O + NAD+  (cytosol)
   Genes: CYP21A2
   Evidence: PMID 12376740

25. MAR02009, EC 1.14.15.4
   11-deoxycorticosterone + H+ + NADPH + O2 → corticosterone + H2O + NADP+  (mitochondria)
   Genes: CYP11B1 or CYP11B2
   Evidence: PMID 2592361, 1741400 Closed in the default model.

26. MAR02010, EC 1.14.15.5
   corticosterone + H+ + NADPH + O2 → 18-hydroxycorticosterone + H2O + NADP+  (mitochondria)
   Genes: CYP11B2
   Evidence: PMID 2592361, 2256920 Closed in the default model.

27. MAR02011, EC 1.14.15.5
   18-hydroxycorticosterone + H+ + NADPH + O2 → aldosterone + 2 H2O + NADP+  (mitochondria)
   Genes: CYP11B2
   Evidence: PMID 2592361, 2256920 Closed in the default model.

28. MAR04766, EC 2.4.1.17
   bilirubin + 2 UDP-glucuronate → bilirubin-bisglucuronoside + 2 UDP  (endoplasmic reticulum)
   Genes: UGT2B10 or UGT2A3 or UGT2B28 or UGT3A1 or UGT2B4 or UGT1A6 or UGT3A2 or UGT2B7 or UGT2A1 or UGT2B15 or UGT2B17 or UGT2B11 or UGT1A5 or UGT1A9 or UGT1A1 or UGT1A8 or UGT1A10 or UGT1A3 or UGT1A7 or UGT1A4
   Evidence: PMID 10575553, 12920162, 16399341 Closed in the default model.

29. MAR06795, EC 1.11.1.8
   2 3,5-diiodo-L-tyrosine + H2O2 → dehydroalanine + 2 H2O + thyroxine  (cytosol)
   Genes: TPO Closed in the default model.

30. MAR06796, EC 1.11.1.8
   3,5-diiodo-L-tyrosine + 3-iodo-L-tyrosine + H2O2 → dehydroalanine + 2 H2O + triiodothyronine  (cytosol)
   Genes: TPO Closed in the default model.

31. MAR07930, EC 5.3.3.1
   NAD+ + pregnenolone → H+ + NADH + progesterone  (cytosol)
   Genes: HSD3B1 or HSD3B2 Closed in the default model.

32. MAR07934, EC 1.14.15.5
   11-deoxycorticosterone + H+ + NADPH + 2 O2 → aldosterone + 2 H2O + NADP+  (mitochondria)
   Genes: CYP11B2

33. MAR07936, EC 1.14.99.9
   17alpha-hydroxypregnenolone + H+ + NADPH + 0.5 O2 → acetaldehyde + dehydroepiandrosterone + H2O + NADP+  (endoplasmic reticulum)
   Genes: CYP17A1

34. MAR07954, EC 5.3.3.1
   dehydroepiandrosterone + NAD+ → 4-androstene-3,17-dione + H+ + NADH  (endoplasmic reticulum)
   Genes: HSD3B1 or HSD3B2 Closed in the default model.

35. MAR07940
   4-androstene-3,17-dione + NADPH + 2 O2 → estrone + formate + 2 H2O + NADP+  (endoplasmic reticulum)
   Genes: CYP3A43 or CYP2D6 or CYP3A5 or CYP2C18 or CYP2E1 or CYP2J2 or CYP19A1 or CYP1B1 or CYP2C9 or CYP2C8 or CYP1A1 or CYP1A2 or CYP4B1 or CYP2U1 or CYP3A4 or CYP3A7 or CYP2S1 or CYP4F11 or CYP4Z1 or CYP4F12 or CYP4X1 or CYP4F8 or CYP2B6 or CYP2F1 or CYP2A13 or CYP2A7 or CYP2A6 or CYP3A7-CYP3A51P Closed in the default model.

36. MAR07962, EC 2.4.1.17
   estrone + UDP-glucuronate → estrone-glucuronide + UDP  (endoplasmic reticulum)
   Genes: UGT1A1 or UGT1A8 or UGT1A10 Closed in the default model.

37. MAR07968, EC 1.1.1.62, 1.1.1.64
   estrone + H+ + NADH → estradiol-17beta + NAD+  (endoplasmic reticulum)
   Genes: HSD17B6 or HSD17B2 or HSD17B1 or HSD17B7 or HSD17B12 or HSD17B11 or HSD17B8 Closed in the default model.

38. MAR07648, EC 2.4.1.17
   estradiol-17beta + UDP-glucuronate → estradiol-17beta 3-glucuronide + UDP  (endoplasmic reticulum)
   Genes: UGT2B10 or UGT2A3 or UGT2B28 or UGT3A1 or UGT2B4 or UGT1A6 or UGT3A2 or UGT2B7 or UGT2A1 or UGT2B15 or UGT2B17 or UGT2B11 or UGT1A5 or UGT1A9 or UGT1A1 or UGT1A8 or UGT1A10 or UGT1A3 or UGT1A7 or UGT1A4

39. ESTRr (MAR11368)
   estradiol-17beta + H+ + NADPH + O2 → estriol + H2O + NADP+  (endoplasmic reticulum)

40. MAR07984, EC 2.4.1.17
   estriol + UDP-glucuronate → 16-glucuronide-estriol + UDP  (endoplasmic reticulum)
   Genes: UGT2B28 or UGT2B4 or UGT1A1 or UGT1A8 or UGT1A10 Closed in the default model.

41. MAR02041, EC 1.1.1.62, 1.1.1.64
   estrone [endoplasmic reticulum] + H+ [cytosol] + NADPH [endoplasmic reticulum] → estradiol-17beta [endoplasmic reticulum] + NADP+ [endoplasmic reticulum]
   Genes: HSD17B6 or HSD17B2 or HSD17B1 or HSD17B7 or HSD17B12 or HSD17B11 or HSD17B8
   Evidence: PMID 19027824 Closed in the default model.

42. Testicular 17-Beta-Hydroxysteroid Dehydrogenase (MAR01459), EC 1.1.1.62
   estrone + H+ + NADPH → estradiol-17beta + NADP+  (endoplasmic reticulum)
   Genes: HSD17B7
   Evidence: PMID 12732193

43. MAR07955, EC 1.1.1.239
   4-androstene-3,17-dione + H+ + NADH → NAD+ + testosterone  (endoplasmic reticulum)
   Genes: HSD17B6 or HSD17B2 or HSD17B8 Closed in the default model.

44. MAR07941
   NADPH + 2 O2 + testosterone → estradiol-17beta + formate + 2 H2O + NADP+  (endoplasmic reticulum)
   Genes: CYP3A43 or CYP2D6 or CYP3A5 or CYP2C18 or CYP2E1 or CYP2J2 or CYP19A1 or CYP1B1 or CYP2C9 or CYP2C8 or CYP1A1 or CYP1A2 or CYP4B1 or CYP2U1 or CYP3A4 or CYP3A7 or CYP2S1 or CYP4F11 or CYP4Z1 or CYP4F12 or CYP4X1 or CYP4F8 or CYP2B6 or CYP2F1 or CYP2A13 or CYP2A7 or CYP2A6 or CYP3A7-CYP3A51P Closed in the default model.

45. MAR07957, EC 1.14.14.1
   H+ + NADPH + O2 + testosterone → 19-hydroxytestosterone + H2O + NADP+  (endoplasmic reticulum)
   Genes: CYP3A43 or CYP2D6 or CYP3A5 or CYP2C18 or CYP2E1 or CYP2J2 or CYP19A1 or CYP1B1 or CYP2C9 or CYP2C8 or CYP1A1 or CYP1A2 or CYP4B1 or CYP2U1 or CYP3A4 or CYP3A7 or CYP2C19 or CYP2S1 or CYP4F11 or CYP4Z1 or CYP4F12 or CYP4X1 or CYP4F8 or CYP2B6 or CYP2F1 or CYP2A13 or CYP2A7 or CYP2A6 or CYP3A7-CYP3A51P Closed in the default model.

46. MAR07958, EC 1.14.14.1
   H+ + NADPH + O2 + testosterone → 6beta-hydroxytestosterone + H2O + NADP+  (endoplasmic reticulum)
   Genes: CYP3A7 or CYP3A7-CYP3A51P Closed in the default model.

47. MAR07959, EC 2.4.1.17
   testosterone + UDP-glucuronate → testosterone glucuronide + UDP  (endoplasmic reticulum)
   Genes: UGT2B28 or UGT2B7 or UGT2B17 or UGT1A1 or UGT1A8 or UGT1A10 Closed in the default model.

48. MAR07939, EC 5.3.3.1
   17alpha-hydroxypregnenolone + NAD+ → 17alpha-hydroxyprogesterone + H+ + NADH  (endoplasmic reticulum)
   Genes: HSD3B1 or HSD3B2 Closed in the default model.

49. MAR07928, EC 1.14.99.10
   17alpha-hydroxyprogesterone + H+ + NADPH + O2 → 11-deoxycortisol + H2O + NADP+  (endoplasmic reticulum)
   Genes: CYP21A2 Closed in the default model.

50. MAR07938, EC 1.14.99.9
   17alpha-hydroxyprogesterone + H+ + NADPH + 0.5 O2 → 4-androstene-3,17-dione + acetaldehyde + H2O + NADP+  (endoplasmic reticulum)
   Genes: CYP17A1 Closed in the default model.

51. MAR07942, EC 1.1.1.146
   cortisone + H+ + NADPH → cortisol + NADP+  (endoplasmic reticulum)
   Genes: HSD11B1 Closed in the default model.

52. RE2768R (MAR03257), EC 2.3.1.65
   cortisol + H+ + NADPH → 11beta-hydroxyandrost-4-ene-3,17-dione + acetaldehyde + H2O + NADP+  (endoplasmic reticulum)
   Genes: CYP17A1
   Evidence: PMID 10049998

53. MAR07943, EC 1.1.1.-
   cortisone + H+ + NADH → cortisol + NAD+  (endoplasmic reticulum)
   Genes: HSD11B2 Closed in the default model.

54. MAR07945, EC 3.1.6.2
   estrone 3-sulfate + H2O → estrone + H+ + sulfate  (endoplasmic reticulum)
   Genes: STS Closed in the default model.

55. MAR07948, EC 3.1.6.2
   H2O + pregnenolone sulfate → H+ + pregnenolone + sulfate  (endoplasmic reticulum)
   Genes: STS Closed in the default model.

56. MAR07931, EC 5.3.3.1
   NAD+ + pregnenolone → H+ + NADH + progesterone  (endoplasmic reticulum)
   Genes: HSD3B1 or HSD3B2 Closed in the default model.

57. MAR07932, EC 1.14.99.10
   H+ + NADPH + O2 + progesterone → 11-deoxycorticosterone + H2O + NADP+  (endoplasmic reticulum)
   Genes: CYP21A2 Closed in the default model.

58. MAR07937, EC 1.14.99.9
   H+ + NADPH + O2 + progesterone → 17alpha-hydroxyprogesterone + H2O + NADP+  (endoplasmic reticulum)
   Genes: CYP17A1 Closed in the default model.

59. MAR07950, EC 3.1.6.2
   cholesterol-sulfate + H2O → cholesterol + H+ + sulfate  (endoplasmic reticulum)
   Genes: STS Closed in the default model.

60. MAR07952, EC 3.1.6.2
   dehydroepiandrosterone sulfate + H2O → dehydroepiandrosterone + H+ + sulfate  (endoplasmic reticulum)
   Genes: STS Closed in the default model.

61. MAR07965, EC 2.4.1.17
   androsterone + UDP-glucuronate → androsterone-glucuronide + UDP  (endoplasmic reticulum)
   Genes: UGT2B28 or UGT2B7 or UGT2B17 or UGT1A1 or UGT1A8 or UGT1A10

62. MAR07970, EC 1.1.1.270
   androsterone + H+ + NADPH + 1.5 O2 → 16alpha-hydroxydehydroepiandrosterone + 2 H2O + NADP+  (endoplasmic reticulum)
   Genes: HSD17B7

63. MAR07971, EC 5.3.3.1
   16alpha-hydroxydehydroepiandrosterone + H+ + NADH → 5alpha-androstane-3,17-dione + H2O + NAD+  (endoplasmic reticulum)
   Genes: HSD3B1 or HSD3B2 Closed in the default model.

64. MAR07972, EC 5.3.3.1
   16alpha-hydroxydehydroepiandrosterone + H+ + NADPH → 5alpha-androstane-3,17-dione + H2O + NADP+  (endoplasmic reticulum)
   Genes: HSD3B1 or HSD3B2 Closed in the default model.

65. MAR07973, EC 5.3.3.1
   17alpha-hydroxypregnenolone + NAD+ → 17alpha-hydroxyprogesterone + H+ + NADH  (cytosol)
   Genes: HSD3B1 or HSD3B2 Closed in the default model.

66. MAR01989, EC 1.14.15.4
   17alpha-hydroxyprogesterone + H+ + NADPH + O2 → 21-deoxycortisol + H2O + NADP+  (cytosol)
   Genes: CYP11B1 or CYP11B2 Closed in the default model.

67. MAR07974, EC 2.8.2.14
   5-alpha-dihydrotestosterone + PAPS → 5alpha-dihydrotestosterone-sulfate + H+ + PAP  (cytosol)
   Genes: SULT2A1 Closed in the default model.

68. MAR07978, EC 2.8.2.14
   PAPS + testosterone → H+ + PAP + testosterone sulfate  (cytosol)
   Genes: SULT2A1 Closed in the default model.

69. MAR07980, EC 2.4.1.17
   etiocholanolone + UDP-glucuronate → etiocholan-3alpha-ol-17-one 3-glucuronide + UDP  (endoplasmic reticulum)
   Genes: UGT1A1 or UGT1A8 or UGT1A10

70. MAR07987, EC 2.4.1.17
   5-alpha-dihydrotestosterone + UDP-glucuronate → 5alpha-dihydrotestosterone-glucuronide + UDP  (endoplasmic reticulum)
   Genes: UGT2B28 or UGT2B4 or UGT1A1 or UGT1A8 or UGT1A10 Closed in the default model.

71. UDP-Glucuronosyltransferase 1-10 Precursor, Microsomal (MAR01820), EC 2.4.1.17
   bilirubin + UDP-glucuronate ⇌ bilirubin-monoglucuronoside + UDP  (endoplasmic reticulum)
   Genes: UGT1A8
   Evidence: PMID 7945246

72. Hydroxylation of Androst-4-Ene-3, 17-Dione (MAR09937), EC 1.14.14.1
   4-androstene-3,17-dione + H+ + NADPH + O2 → H2O + NADP+ + 19-Hydroxyandrost-4-Ene-3,17-Dione  (cytosol)
   Genes: CYP2D6
   Evidence: PMID 21962087 Closed in the default model.

73. ESTR2r (MAR11369), EC 6.2.1.2
   16alpha-hydroxyestrone + H+ + NADH → estriol + NAD+  (endoplasmic reticulum) Closed in the default model.

Genes: ACAA1, EHHADH, HSD17B4, HSD17B10, HADHA, HADH, STS, STARD7, STARD8, STARD13, STAR, STARD9, STARD4, STARD5, STARD6, STARD10, COQ6, CYP2E1, CYP4V2, CYP11A1, CYP21A2, HSD3B1, HSD3B2, CYP11B1, CYP11B2, CYP17A1, SRD5A3, SRD5A1, SRD5A2, AKR1C2, AKR1C1, AKR1C3, AKR1C4, UGT2B10, UGT2A3, UGT2B28, UGT3A1, UGT2B4, UGT1A6, UGT3A2, UGT2B7, UGT2A1, UGT2B15, UGT2B17, UGT2B11, UGT1A5, UGT1A9, UGT1A1, UGT1A8, UGT1A10, UGT1A3, UGT1A7, UGT1A4, TPO, CYP3A43, CYP2D6, CYP3A5, CYP2C18, CYP2J2, CYP19A1, CYP1B1, CYP2C9, CYP2C8, CYP1A1, CYP1A2, CYP4B1, CYP2U1, CYP3A4, CYP3A7, CYP2S1, CYP4F11, CYP4Z1, CYP4F12, CYP4X1, CYP4F8, CYP2B6, CYP2F1, CYP2A13, CYP2A7, CYP2A6, CYP3A7-CYP3A51P, HSD11B1, HSD11B2, HSD17B6, HSD17B2, HSD17B8, CYP2C19, HSD17B1, HSD17B7, HSD17B12, HSD17B11, SULT2A1